1122992.3 (emmamglass/bacterialvaginosis_interactions): Cyanoamino acid metabolism
Organism: Hoylesella timonensis 4401737 = DSM 22865 = JCM 15640
3 reactions and 2 genes.
The model file names no subsystems; reactions are grouped by the subsystem or pathway that their identifiers have in BiGG, VMH, KEGG or MetaCyc, so a group may be only a fragment of its pathway.
Identifiers like peo:AS203_10110 are KEGG genes, often of other species, which seem to stand in for this genome's matching genes.

1. (R)-Prunasin beta-D-glucohydrolase, EC 3.2.1.118
   H2O + (R)-Prunasin ⇌ Mandelonitrile + ALPHA-D-GLUCOSE  (cytosol)
   Genes: peo:AS203_10110 or bfr:BF0940

2. amygdalin beta-glucosidase, EC 3.2.1.117
   (R)-Prunasin + ALPHA-D-GLUCOSE ⇌ (R)-Amygdalin + H2O  (cytosol)
   Genes: peo:AS203_10110 or bfr:BF0940

3. rxn40387_c
   UDP-glucose + (R)-Prunasin ⇌ UDP + (R)-Amygdalin  (cytosol)